A KEGG organism pathway
Organism: Sulfurimicrobium lacus skT11 (Prokaryotes > Bacteria > Betaproteobacteria > Sulfurimicrobium)
Derived from the reference map by orthology, which does not show that the pathway is active here.
Only part of this genome's gene assignments is listed here. (part 2 of 6)

Reaction sequence 10 (genes listed for only part of it):
(4) Adenosyl cobinamide <=> Adenosyl cobinamide phosphate. Adenosyl cobinamide + ATP <=> Adenosyl cobinamide phosphate + ADP (R05221, EC 2.7.1.156). Catalysed by adenosylcobinamide kinase / adenosylcobinamide-phosphate guanylyltransferase: cobP (SKTS_29470). Alternatively: Adenosyl cobinamide + GTP <=> Adenosyl cobinamide phosphate + GDP (R06558, EC 2.7.1.156). Catalysed by adenosylcobinamide kinase / adenosylcobinamide-phosphate guanylyltransferase: cobP.
  Alternative to steps 3-4: Adenosyl cobyrinate hexaamide <=> Adenosyl cobinamide phosphate. Adenosyl cobyrinate hexaamide + D-1-Aminopropan-2-ol O-phosphate + ATP <=> Adenosyl cobinamide phosphate + ADP + Orthophosphate (R06529, EC 6.3.1.10). Catalysed by adenosylcobinamide-phosphate synthase: cobD.
(5) Adenosyl cobinamide phosphate <=> Adenosine-GDP-cobinamide. Adenosyl cobinamide phosphate + GTP <=> Adenosine-GDP-cobinamide + Diphosphate (R05222, EC 2.7.7.62). Catalysed by adenosylcobinamide kinase / adenosylcobinamide-phosphate guanylyltransferase: cobP.
(6) New starting compound: Dimethylbenzimidazole <=> N1-(5-Phospho-alpha-D-ribosyl)-5,6-dimethylbenzimidazole. Nicotinate D-ribonucleotide + Dimethylbenzimidazole <=> Nicotinate + N1-(5-Phospho-alpha-D-ribosyl)-5,6-dimethylbenzimidazole + H+ (R04148, EC 2.4.2.21). Catalysed by nicotinate-nucleotide--dimethylbenzimidazole phosphoribosyltransferase: cobT (SKTS_29460).
(7) N1-(5-Phospho-alpha-D-ribosyl)-5,6-dimethylbenzimidazole <=> alpha-Ribazole. Reaction R04594.
(8) Adenosine-GDP-cobinamide + alpha-Ribazole <=> Cobamide coenzyme. Cobamide coenzyme + GMP <=> Adenosine-GDP-cobinamide + alpha-Ribazole (R05223, EC 2.7.8.26). Catalysed by adenosylcobinamide-GDP ribazoletransferase: cobS (SKTS_29440).

Reaction sequence 11:
(1) ADP <=> dADP. dADP + Thioredoxin disulfide + H2O <=> Thioredoxin + ADP (R02017, EC 1.17.4.1). Catalysed by ribonucleoside-diphosphate reductase alpha chain: SKTS_10680, nrdA (SKTS_27960); ribonucleoside-diphosphate reductase beta chain: nrdB (SKTS_27950).
(2) dADP <=> dATP. ATP + dADP <=> ADP + dATP (R01137, EC 2.7.4.6). Catalysed by nucleoside-diphosphate kinase: ndk (SKTS_26670).
(3) New starting compound: GDP <=> dGDP. dGDP + Thioredoxin disulfide + H2O <=> GDP + Thioredoxin (R02019, EC 1.17.4.1). Catalysed by ribonucleoside-diphosphate reductase alpha chain: SKTS_10680, nrdA; ribonucleoside-diphosphate reductase beta chain: nrdB.
(4) dGDP <=> dGTP. ATP + dGDP <=> ADP + dGTP (R01857, EC 2.7.4.6). Catalysed by nucleoside-diphosphate kinase: ndk.
(5) New starting compound: CDP <=> dCDP. dCDP + Thioredoxin disulfide + H2O <=> Thioredoxin + CDP (R02024, EC 1.17.4.1). Catalysed by ribonucleoside-diphosphate reductase alpha chain: SKTS_10680, nrdA; ribonucleoside-diphosphate reductase beta chain: nrdB.
(6) dCDP <=> dCTP. ATP + dCDP <=> ADP + dCTP (R02326, EC 2.7.4.6). Catalysed by nucleoside-diphosphate kinase: ndk.
(7) New starting compound: UDP <=> dUDP. dUDP + Thioredoxin disulfide + H2O <=> Thioredoxin + UDP (R02018, EC 1.17.4.1). Catalysed by ribonucleoside-diphosphate reductase alpha chain: SKTS_10680, nrdA; ribonucleoside-diphosphate reductase beta chain: nrdB.
(8) dUDP <=> dUTP. ATP + dUDP <=> ADP + dUTP (R02331, EC 2.7.4.6). Catalysed by nucleoside-diphosphate kinase: ndk.

Reaction sequence 12:
(1) L-Glutamyl-tRNA(Glu) <=> (S)-4-Amino-5-oxopentanoate. Reaction R04109 (hemA), as in step 2 of reaction sequence 6.
(2) (S)-4-Amino-5-oxopentanoate <=> 5-Aminolevulinate. Reaction R02272 (hemL), as in step 3 of reaction sequence 6.
(3) 5-Aminolevulinate <=> Porphobilinogen. Reaction R00036 (hemB), as in step 4 of reaction sequence 6.
(4) Porphobilinogen <=> Hydroxymethylbilane. Reaction R00084 (hemC), as in step 5 of reaction sequence 6.
(5) Hydroxymethylbilane <=> Uroporphyrinogen III. Reaction R03165 (hemD), as in step 6 of reaction sequence 6.
(6) Uroporphyrinogen III <=> Precorrin 2. 2 S-Adenosyl-L-methionine + Uroporphyrinogen III <=> 2 S-Adenosyl-L-homocysteine + Precorrin 2 (R03194, EC 2.1.1.107). Catalysed by uroporphyrin-III C-methyltransferase / precorrin-2 dehydrogenase / sirohydrochlorin ferrochelatase: cysG (SKTS_31770); uroporphyrin-III C-methyltransferase: SKTS_34780.
(7) Precorrin 2 <=> Sirohydrochlorin. Precorrin 2 + NAD+ <=> Sirohydrochlorin + NADH + H+ (R03947, EC 1.3.1.76). Catalysed by uroporphyrin-III C-methyltransferase / precorrin-2 dehydrogenase / sirohydrochlorin ferrochelatase: cysG.
(8) Sirohydrochlorin <=> Siroheme. Siroheme + 2 H+ <=> Fe2+ + Sirohydrochlorin (R02864, EC 4.99.1.4). Catalysed by uroporphyrin-III C-methyltransferase / precorrin-2 dehydrogenase / sirohydrochlorin ferrochelatase: cysG.

Reaction sequence 13:
(1) Chorismate <=> 4-Hydroxybenzoate. Reaction R01302 (ubiC, SKTS_15010), as in step 1 of reaction sequence 9.
(2) 4-Hydroxybenzoate + all-trans-Polyprenyl diphosphate <=> 4-Hydroxy-3-polyprenylbenzoate. Reaction R05000 (ubiA), as in step 2 of reaction sequence 9.
(3) 4-Hydroxy-3-polyprenylbenzoate <=> 2-Polyprenylphenol. Reaction R04985 (ubiD, ubiX), as in step 3 of reaction sequence 9.
(4) 2-Polyprenylphenol <=> 2-Polyprenyl-6-hydroxyphenol. 2-Polyprenylphenol + Prephenate + Acceptor <=> 2-Polyprenyl-6-hydroxyphenol + Phenylpyruvate + CO2 + Reduced acceptor (R13439, EC 1.97.1.15). Catalysed by 2-(all-trans-polyprenyl)phenol 6-hydroxylase (prephenate) UbiU: SKTS_29810; 2-(all-trans-polyprenyl)phenol 6-hydroxylase (prephenate) UbiV: SKTS_29820.
(5) 2-Polyprenyl-6-hydroxyphenol <=> 2-Polyprenyl-6-methoxyphenol. Reaction R08769 (ubiG), as in step 5 of reaction sequence 9.
(6) 2-Polyprenyl-6-methoxyphenol <=> 2-Methoxy-6-all-trans-polyprenyl-1,4-benzoquinol. 2-Polyprenyl-6-methoxyphenol + Prephenate + Acceptor <=> 2-Methoxy-6-all-trans-polyprenyl-1,4-benzoquinol + Phenylpyruvate + CO2 + Reduced acceptor (R13440, EC 1.97.1.15). Catalysed by 2-(all-trans-polyprenyl)phenol 6-hydroxylase (prephenate) UbiU: SKTS_29810; 2-(all-trans-polyprenyl)phenol 6-hydroxylase (prephenate) UbiV: SKTS_29820.
(7) 2-Methoxy-6-all-trans-polyprenyl-1,4-benzoquinol <=> 5-Methoxy-2-methyl-3-(all-trans-polyprenyl)benzene-1,4-diol. Reaction R09737 (ubiE_1, ubiE_2), as in step 7 of reaction sequence 9.
(8) 5-Methoxy-2-methyl-3-(all-trans-polyprenyl)benzene-1,4-diol <=> 3-Demethylubiquinol. 5-Methoxy-2-methyl-3-(all-trans-polyprenyl)benzene-1,4-diol + Prephenate + Acceptor <=> 3-Demethylubiquinol + Phenylpyruvate + CO2 + Reduced acceptor (R13441, EC 1.97.1.15). Catalysed by 2-(all-trans-polyprenyl)phenol 6-hydroxylase (prephenate) UbiU: SKTS_29810; 2-(all-trans-polyprenyl)phenol 6-hydroxylase (prephenate) UbiV: SKTS_29820.
(9) 3-Demethylubiquinol <=> Ubiquinol. Reaction R12657 (ubiG), as in step 9 of reaction sequence 9.

Reaction sequence 14:
(1) GTP <=> Formamidopyrimidine nucleoside triphosphate. Reaction R00428 (folE, folE2), as in step 1 of reaction sequence 2.
(2) Formamidopyrimidine nucleoside triphosphate <=> 2,5-Diaminopyrimidine nucleoside triphosphate. Reaction R05046 (folE, folE2), as in step 2 of reaction sequence 2.
(3) 2,5-Diaminopyrimidine nucleoside triphosphate <=> 2,5-Diamino-6-(5'-triphosphoryl-3',4'-trihydroxy-2'-oxopentyl)-amino-4-oxopyrimidine. Reaction R05048 (folE, folE2), as in step 3 of reaction sequence 2.
(4) 2,5-Diamino-6-(5'-triphosphoryl-3',4'-trihydroxy-2'-oxopentyl)-amino-4-oxopyrimidine <=> 7,8-Dihydroneopterin 3'-triphosphate. Reaction R04639 (folE, folE2), as in step 4 of reaction sequence 2.
(5) 7,8-Dihydroneopterin 3'-triphosphate <=> 6-Carboxy-5,6,7,8-tetrahydropterin. 7,8-Dihydroneopterin 3'-triphosphate + H2O <=> 6-Carboxy-5,6,7,8-tetrahydropterin + Acetaldehyde + Triphosphate (R09959, EC 4.1.2.50). Catalysed by 6-pyruvoyltetrahydropterin/6-carboxytetrahydropterin synthase: SKTS_31900.
(6) 6-Carboxy-5,6,7,8-tetrahydropterin <=> 7-Carboxy-7-carbaguanine. 6-Carboxy-5,6,7,8-tetrahydropterin <=> 7-Carboxy-7-carbaguanine + Ammonia (R10002, EC 4.3.99.3). Catalysed by 7-carboxy-7-deazaguanine synthase: queE (SKTS_07010).
(7) 7-Carboxy-7-carbaguanine <=> 7-Cyano-7-carbaguanine. 2 ATP + Ammonia + 7-Carboxy-7-carbaguanine <=> 2 AMP + 2 Diphosphate + 7-Cyano-7-carbaguanine (R09978, EC 6.3.4.20). Catalysed by 7-cyano-7-deazaguanine synthase: queC (SKTS_07020).
(8) 7-Cyano-7-carbaguanine <=> 7-Aminomethyl-7-carbaguanine. 7-Aminomethyl-7-carbaguanine + 2 NADP+ <=> 7-Cyano-7-carbaguanine + 2 NADPH + 2 H+ (R07605, EC 1.7.1.13). Catalysed by 7-cyano-7-deazaguanine reductase: queF (SKTS_21580).

Reaction sequence 15:
(1) Phosphoenolpyruvate + D-Erythrose 4-phosphate <=> 2-Dehydro-3-deoxy-D-arabino-heptonate 7-phosphate. Phosphoenolpyruvate + D-Erythrose 4-phosphate + H2O <=> 2-Dehydro-3-deoxy-D-arabino-heptonate 7-phosphate + Orthophosphate (R01826, EC 2.5.1.54). Catalysed by 3-deoxy-7-phosphoheptulonate synthase: aroF (SKTS_07250), SKTS_29130.
(2) 2-Dehydro-3-deoxy-D-arabino-heptonate 7-phosphate <=> 3-Dehydroquinate. 2-Dehydro-3-deoxy-D-arabino-heptonate 7-phosphate <=> 3-Dehydroquinate + Orthophosphate (R03083, EC 4.2.3.4). Catalysed by shikimate kinase / 3-dehydroquinate synthase: SKTS_03480.
(3) 3-Dehydroquinate <=> 3-Dehydroshikimate. 3-Dehydroquinate <=> 3-Dehydroshikimate + H2O (R03084, EC 4.2.1.10). Catalysed by 3-dehydroquinate dehydratase II: aroQ (SKTS_34940).
(4) 3-Dehydroshikimate <=> Shikimate. Shikimate + NADP+ <=> 3-Dehydroshikimate + NADPH + H+ (R02413, EC 1.1.1.25). Catalysed by shikimate dehydrogenase: aroE (SKTS_01420).
(5) Shikimate <=> Shikimate 3-phosphate. ATP + Shikimate <=> ADP + Shikimate 3-phosphate (R02412, EC 2.7.1.71). Catalysed by shikimate kinase / 3-dehydroquinate synthase: SKTS_03480.
(6) Shikimate 3-phosphate <=> 5-O-(1-Carboxyvinyl)-3-phosphoshikimate. Phosphoenolpyruvate + Shikimate 3-phosphate <=> Orthophosphate + 5-O-(1-Carboxyvinyl)-3-phosphoshikimate (R03460, EC 2.5.1.19). Catalysed by 3-phosphoshikimate 1-carboxyvinyltransferase: SKTS_07230.
(7) 5-O-(1-Carboxyvinyl)-3-phosphoshikimate <=> Chorismate. 5-O-(1-Carboxyvinyl)-3-phosphoshikimate <=> Chorismate + Orthophosphate (R01714, EC 4.2.3.5). Catalysed by chorismate synthase: aroC (SKTS_06290).

Reaction sequence 16:
(1) Oxaloacetate + Acetyl-CoA <=> Citrate. Citrate + CoA <=> Acetyl-CoA + H2O + Oxaloacetate (R00351, EC 2.3.3.1). Catalysed by citrate synthase: gltA (SKTS_10400), SKTS_16970.
(2) Citrate <=> Isocitrate. Citrate <=> cis-Aconitate + H2O (R01325, EC 4.2.1.3). Catalysed by aconitate hydratase 2 / 2-methylisocitrate dehydratase: acnB (SKTS_12130). Then: Isocitrate <=> cis-Aconitate + H2O (R01900, EC 4.2.1.3). Catalysed by aconitate hydratase 2 / 2-methylisocitrate dehydratase: acnB. Alternatively: Citrate <=> Isocitrate (R01324, EC 4.2.1.3). Catalysed by aconitate hydratase 2 / 2-methylisocitrate dehydratase: acnB.
(3) Isocitrate <=> 2-Oxoglutarate. Isocitrate + NADP+ <=> Oxalosuccinate + NADPH + H+ (R01899, EC 1.1.1.42). Catalysed by isocitrate dehydrogenase: icd (SKTS_12250). Then: Oxalosuccinate <=> 2-Oxoglutarate + CO2 (R00268, EC 1.1.1.42). Catalysed by isocitrate dehydrogenase: icd. Alternatively: Isocitrate + NADP+ <=> 2-Oxoglutarate + CO2 + NADPH + H+ (R00267, EC 1.1.1.42). Catalysed by isocitrate dehydrogenase: icd.

Reaction sequence 17:
(1) D-Fructose 6-phosphate <=> D-Glucosamine 6-phosphate. L-Glutamine + D-Fructose 6-phosphate <=> L-Glutamate + D-Glucosamine 6-phosphate (R00768, EC 2.6.1.16). Catalysed by glutamine---fructose-6-phosphate transaminase (isomerizing): glmS (SKTS_36610).
(2) D-Glucosamine 6-phosphate <=> alpha-D-Glucosamine 1-phosphate. alpha-D-Glucosamine 1-phosphate <=> D-Glucosamine 6-phosphate (R02060, EC 5.4.2.10). Catalysed by phosphoglucosamine mutase: glmM (SKTS_32050).
(3) alpha-D-Glucosamine 1-phosphate <=> N-Acetyl-alpha-D-glucosamine 1-phosphate. Acetyl-CoA + alpha-D-Glucosamine 1-phosphate <=> CoA + N-Acetyl-alpha-D-glucosamine 1-phosphate (R05332, EC 2.3.1.157). Catalysed by bifunctional UDP-N-acetylglucosamine pyrophosphorylase / glucosamine-1-phosphate N-acetyltransferase: glmU (SKTS_36620).
(4) N-Acetyl-alpha-D-glucosamine 1-phosphate <=> UDP-N-acetyl-alpha-D-glucosamine. UTP + N-Acetyl-alpha-D-glucosamine 1-phosphate <=> Diphosphate + UDP-N-acetyl-alpha-D-glucosamine (R00416, EC 2.7.7.23). Catalysed by bifunctional UDP-N-acetylglucosamine pyrophosphorylase / glucosamine-1-phosphate N-acetyltransferase: glmU.
(5) UDP-N-acetyl-alpha-D-glucosamine <=> UDP-N-acetyl-3-(1-carboxyvinyl)-D-glucosamine. Phosphoenolpyruvate + UDP-N-acetyl-alpha-D-glucosamine <=> UDP-N-acetyl-3-(1-carboxyvinyl)-D-glucosamine + Orthophosphate (R00660, EC 2.5.1.7). Catalysed by UDP-N-acetylglucosamine 1-carboxyvinyltransferase: murA (SKTS_04170).
(6) UDP-N-acetyl-3-(1-carboxyvinyl)-D-glucosamine <=> UDP-N-acetylmuramate. UDP-N-acetylmuramate + NAD+ <=> UDP-N-acetyl-3-(1-carboxyvinyl)-D-glucosamine + NADH + H+ (R03191, EC 1.3.1.98). Catalysed by UDP-N-acetylmuramate dehydrogenase: murB (SKTS_03540). Alternatively: UDP-N-acetylmuramate + NADP+ <=> UDP-N-acetyl-3-(1-carboxyvinyl)-D-glucosamine + NADPH + H+ (R03192, EC 1.3.1.98). Catalysed by UDP-N-acetylmuramate dehydrogenase: murB.

Reaction sequence 18:
(1) Chorismate <=> Anthranilate. Chorismate + Ammonia <=> Anthranilate + Pyruvate + H2O (R00985, EC 4.1.3.27). Catalysed by anthranilate synthase component I: trpE_1 (SKTS_03240); anthranilate synthase component II: trpG (SKTS_01460). Alternatively: Chorismate + L-Glutamine <=> Anthranilate + Pyruvate + L-Glutamate (R00986, EC 4.1.3.27). Catalysed by anthranilate synthase component I: trpE_1; anthranilate synthase component II: trpG.
(2) Anthranilate <=> N-(5-Phospho-D-ribosyl)anthranilate. N-(5-Phospho-D-ribosyl)anthranilate + Diphosphate <=> Anthranilate + 5-Phospho-alpha-D-ribose 1-diphosphate (R01073, EC 2.4.2.18). Catalysed by anthranilate phosphoribosyltransferase: trpD (SKTS_01450).
(3) N-(5-Phospho-D-ribosyl)anthranilate <=> 1-(2-Carboxyphenylamino)-1-deoxy-D-ribulose 5-phosphate (R03509, EC 5.3.1.24). Catalysed by phosphoribosylanthranilate isomerase: trpF (SKTS_13070).
(4) 1-(2-Carboxyphenylamino)-1-deoxy-D-ribulose 5-phosphate <=> Indoleglycerol phosphate. 1-(2-Carboxyphenylamino)-1-deoxy-D-ribulose 5-phosphate <=> Indoleglycerol phosphate + CO2 + H2O (R03508, EC 4.1.1.48). Catalysed by indole-3-glycerol phosphate synthase: trpC (SKTS_01440).
(5) Indoleglycerol phosphate <=> L-Tryptophan. L-Serine + Indoleglycerol phosphate <=> L-Tryptophan + D-Glyceraldehyde 3-phosphate + H2O (R02722, EC 4.2.1.20). Catalysed by tryptophan synthase alpha chain: trpA (SKTS_13090); tryptophan synthase beta chain: trpB_2 (SKTS_13080); tryptophan synthase beta chain: trpB_1 (SKTS_02490).

Reaction sequence 19:
(1) L-Aspartate <=> 4-Phospho-L-aspartate. Reaction R00480 (lysC), as in step 1 of reaction sequence 5.
(2) 4-Phospho-L-aspartate <=> L-Aspartate 4-semialdehyde. Reaction R02291 (asd), as in step 2 of reaction sequence 5.
(3) L-Aspartate 4-semialdehyde <=> L-Homoserine. L-Homoserine + NAD+ <=> L-Aspartate 4-semialdehyde + NADH + H+ (R01773, EC 1.1.1.3). Catalysed by homoserine dehydrogenase: hom (SKTS_24350). Alternatively: L-Homoserine + NADP+ <=> L-Aspartate 4-semialdehyde + NADPH + H+ (R01775, EC 1.1.1.3). Catalysed by homoserine dehydrogenase: hom.
(4) L-Homoserine <=> O-Phospho-L-homoserine. ATP + L-Homoserine <=> ADP + O-Phospho-L-homoserine (R01771, EC 2.7.1.39). Catalysed by homoserine kinase type II: thrB (SKTS_00210).
(5) O-Phospho-L-homoserine <=> L-Threonine. O-Phospho-L-homoserine + H2O <=> L-Threonine + Orthophosphate (R01466, EC 4.2.3.1). Catalysed by threonine synthase: thrC (SKTS_24340).

Reaction sequence 20:
(1) Nitrate <=> Nitrite. Nitrite + Acceptor + H2O <=> Nitrate + Reduced acceptor (R00798, EC 1.7.99.-). Catalysed by assimilatory nitrate reductase catalytic subunit: SKTS_25300; nitrate reductase (cytochrome): napA (SKTS_25600); nitrate reductase (cytochrome), electron transfer subunit: napB (SKTS_25630).
  Alternative to step 1: Nitrate <=> Nitrite. 2 Ferrocytochrome + Nitrate <=> 2 Ferricytochrome + Nitrite + H2O (R03071, EC 1.9.6.1). Catalysed by nitrate reductase (cytochrome): napA.
(2) Nitrite <=> Nitric oxide. Nitric oxide + H2O + Ferricytochrome c <=> Nitrite + Ferrocytochrome c + H+ (R00783, EC 1.7.2.1). Catalysed by nitrite reductase (NO-forming) / hydroxylamine reductase: nirS (SKTS_25580). Alternatively: Nitric oxide + H2O + Oxidized azurin <=> Nitrite + Reduced azurin + H+ (R00785, EC 1.7.2.1). Catalysed by nitrite reductase (NO-forming) / hydroxylamine reductase: nirS.
(3) Nitric oxide <=> Nitrous oxide. 2 Nitric oxide + 2 Ferrocytochrome c + 2 H+ <=> Nitrous oxide + 2 Ferricytochrome c + H2O (R00294, EC 1.7.2.5). Catalysed by nitric oxide reductase subunit C: norC (SKTS_25700); nitric oxide reductase subunit B: norB (SKTS_25710).
(4) Nitrous oxide <=> Nitrogen. Nitrogen + 2 Ferricytochrome c + H2O <=> Nitrous oxide + 2 Ferrocytochrome c + 2 H+ (R02804, EC 1.7.2.4). Catalysed by nitrous-oxide reductase: SKTS_25930.

Reaction sequence 21:
(1) UDP <=> dUDP. Reaction R02018 (SKTS_10680, nrdA, nrdB), as in step 7 of reaction sequence 11.
(2) dUDP <=> dUTP. Reaction R02331 (ndk), as in step 8 of reaction sequence 11.
(3) dUTP <=> dUMP. dUTP + H2O <=> dUMP + Diphosphate (R02100, EC 3.6.1.23). Catalysed by dUTP diphosphatase: dut (SKTS_12120).
(4) dUMP <=> dTMP. dUMP + 5,10-Methylenetetrahydrofolate <=> Dihydrofolate + dTMP (R02101, EC 2.1.1.45). Catalysed by thymidylate synthase: thyA (SKTS_20170).
(5) dTMP <=> dTDP. ATP + dTMP <=> ADP + dTDP (R02094, EC 2.7.4.9). Catalysed by dTMP kinase: tmk (SKTS_10790).
(6) dTDP <=> dTTP. ATP + dTDP <=> ADP + dTTP (R02093, EC 2.7.4.6). Catalysed by nucleoside-diphosphate kinase: ndk.

Reaction sequence 22:
(1) L-Glutamate <=> N-Acetyl-L-glutamate. Acetyl-CoA + L-Glutamate <=> CoA + N-Acetyl-L-glutamate (R00259, EC 2.3.1.1). Catalysed by glutamate N-acetyltransferase / amino-acid N-acetyltransferase: argJ (SKTS_04470); amino-acid N-acetyltransferase: argA (SKTS_35740); N-acetylglutamate synthase: SKTS_21930.
(2) N-Acetyl-L-glutamate <=> N-Acetyl-L-glutamate 5-phosphate. ATP + N-Acetyl-L-glutamate <=> ADP + N-Acetyl-L-glutamate 5-phosphate (R02649, EC 2.7.2.8). Catalysed by acetylglutamate kinase: argB (SKTS_02580).
(3) N-Acetyl-L-glutamate 5-phosphate <=> N-Acetyl-L-glutamate 5-semialdehyde. N-Acetyl-L-glutamate 5-semialdehyde + Orthophosphate + NADP+ <=> N-Acetyl-L-glutamate 5-phosphate + NADPH + H+ (R03443, EC 1.2.1.38). Catalysed by N-acetyl-gamma-glutamyl-phosphate reductase: argC (SKTS_03920).
(4) N-Acetyl-L-glutamate 5-semialdehyde <=> N-Acetylornithine. N-Acetylornithine + 2-Oxoglutarate <=> N-Acetyl-L-glutamate 5-semialdehyde + L-Glutamate (R02283, EC 2.6.1.11). Catalysed by acetylornithine/N-succinyldiaminopimelate aminotransferase: argM, argD.
(5) N-Acetylornithine <=> L-Ornithine. N-Acetylornithine + L-Glutamate <=> L-Ornithine + N-Acetyl-L-glutamate (R02282, EC 2.3.1.35). Catalysed by glutamate N-acetyltransferase / amino-acid N-acetyltransferase: argJ.

Reaction sequence 23:
(1) IMP <=> Xanthosine 5'-phosphate. IMP + NAD+ + H2O <=> Xanthosine 5'-phosphate + NADH + H+ (R01130, EC 1.1.1.205). Catalysed by IMP dehydrogenase: guaB (SKTS_20300).
(2) Xanthosine 5'-phosphate <=> GMP. ATP + Xanthosine 5'-phosphate + Ammonia <=> AMP + Diphosphate + GMP (R01230, EC 6.3.5.2). Catalysed by GMP synthase (glutamine-hydrolysing): guaA (SKTS_20310). Alternatively: ATP + Xanthosine 5'-phosphate + L-Glutamine + H2O <=> AMP + Diphosphate + GMP + L-Glutamate (R01231, EC 6.3.5.2). Catalysed by GMP synthase (glutamine-hydrolysing): guaA.
(3) GMP <=> GDP. ATP + GMP <=> ADP + GDP (R00332, EC 2.7.4.8). Catalysed by guanylate kinase: gmk (SKTS_29870).
(4) GDP <=> GTP. ATP + GDP <=> ADP + GTP (R00330, EC 2.7.4.6). Catalysed by nucleoside-diphosphate kinase: ndk.

Reaction sequence 24:
(1) UMP <=> UDP. ATP + UMP <=> ADP + UDP (R00158, EC 2.7.4.22). Catalysed by uridylate kinase: pyrH (SKTS_10870).
(2) UDP <=> UTP. ATP + UDP <=> ADP + UTP (R00156, EC 2.7.4.6). Catalysed by nucleoside-diphosphate kinase: ndk.
(3) UTP <=> CTP. ATP + UTP + Ammonia <=> ADP + Orthophosphate + CTP (R00571, EC 6.3.4.2). Catalysed by CTP synthase: pyrG (SKTS_16200). Alternatively: ATP + UTP + L-Glutamine + H2O <=> ADP + Orthophosphate + CTP + L-Glutamate (R00573, EC 6.3.4.2). Catalysed by CTP synthase: pyrG.
(4) CTP <=> CDP. ATP + CDP <=> ADP + CTP (R00570, EC 2.7.4.6). Catalysed by nucleoside-diphosphate kinase: ndk.

Reaction sequence 25:
(1) Sedoheptulose 7-phosphate <=> D-glycero-beta-D-manno-Heptose 7-phosphate (R05645, EC 5.3.1.28). Catalysed by D-sedoheptulose 7-phosphate isomerase: gmhA (SKTS_01300).
(2) D-glycero-beta-D-manno-Heptose 7-phosphate <=> D-glycero-beta-D-manno-Heptose 1,7-bisphosphate. ATP + D-glycero-beta-D-manno-Heptose 7-phosphate <=> ADP + D-glycero-beta-D-manno-Heptose 1,7-bisphosphate (R05646, EC 2.7.1.167). Catalysed by D-glycero-beta-D-manno-heptose-7-phosphate kinase: waaE (SKTS_07150).
(3) D-glycero-beta-D-manno-Heptose 1,7-bisphosphate <=> D-glycero-beta-D-manno-Heptose 1-phosphate. D-glycero-beta-D-manno-Heptose 1,7-bisphosphate + H2O <=> D-glycero-beta-D-manno-Heptose 1-phosphate + Orthophosphate (R05647, EC 3.1.3.82). Catalysed by D-glycero-D-manno-heptose 1,7-bisphosphate phosphatase: SKTS_05140.
(4) D-glycero-beta-D-manno-Heptose 1-phosphate <=> ADP-D-glycero-beta-D-manno-heptose. ATP + D-glycero-beta-D-manno-Heptose 1-phosphate <=> Diphosphate + ADP-D-glycero-beta-D-manno-heptose (R05644, EC 2.7.7.70). Catalysed by D-glycero-beta-D-manno-heptose 1-phosphate adenylyltransferase: SKTS_01280.
(5) ADP-D-glycero-beta-D-manno-heptose <=> ADP-L-glycero-beta-D-manno-heptose (R05176, EC 5.1.3.20). Catalysed by ADP-L-glycero-D-manno-heptose 6-epimerase: hldD (SKTS_07140).

Reaction sequence 26:
(1) beta-D-Glucose 6-phosphate <=> D-Glucono-1,5-lactone 6-phosphate. beta-D-Glucose 6-phosphate + NADP+ <=> D-Glucono-1,5-lactone 6-phosphate + NADPH + H+ (R02736, EC 1.1.1.363, 1.1.1.49). Catalysed by glucose-6-phosphate 1-dehydrogenase: zwf (SKTS_18830). Alternatively: beta-D-Glucose 6-phosphate + NAD+ <=> D-Glucono-1,5-lactone 6-phosphate + NADH + H+ (R10907, EC 1.1.1.363). Catalysed by glucose-6-phosphate 1-dehydrogenase: zwf.
(2) D-Glucono-1,5-lactone 6-phosphate <=> 6-Phospho-D-gluconate. D-Glucono-1,5-lactone 6-phosphate + H2O <=> 6-Phospho-D-gluconate (R02035, EC 3.1.1.31). Catalysed by 6-phosphogluconolactonase: nagB (SKTS_26160).
(3) 6-Phospho-D-gluconate <=> D-Ribulose 5-phosphate. 6-Phospho-D-gluconate + NADP+ <=> D-Ribulose 5-phosphate + CO2 + NADPH + H+ (R01528, EC 1.1.1.44). Catalysed by 6-phosphogluconate dehydrogenase: SKTS_18820. Alternatively: 6-Phospho-D-gluconate + NAD+ <=> D-Ribulose 5-phosphate + CO2 + NADH + H+ (R10221, EC 1.1.1.343). Catalysed by 6-phosphogluconate dehydrogenase: SKTS_18820.

Reaction sequence 27:
(1) L-Aspartate <=> Iminoaspartate. L-Aspartate + Oxygen <=> Iminoaspartate + Hydrogen peroxide (R00481, EC 1.4.3.16). Catalysed by L-aspartate oxidase: nadB (SKTS_18660).
(2) Iminoaspartate <=> Quinolinate. Quinolinate + 2 H2O + Orthophosphate <=> Iminoaspartate + Glycerone phosphate (R04292, EC 2.5.1.72). Catalysed by quinolinate synthase: nadA (SKTS_05870).
(3) Quinolinate <=> Nicotinate D-ribonucleotide. Nicotinate D-ribonucleotide + Diphosphate + CO2 <=> Quinolinate + 5-Phospho-alpha-D-ribose 1-diphosphate (R03348, EC 2.4.2.19). Catalysed by nicotinate-nucleotide pyrophosphorylase (carboxylating): nadC (SKTS_15560).
(4) Nicotinate D-ribonucleotide <=> Deamino-NAD+. ATP + Nicotinate D-ribonucleotide <=> Diphosphate + Deamino-NAD+ (R03005, EC 2.7.7.1, 2.7.7.18). Catalysed by nicotinate-nucleotide adenylyltransferase: nadD (SKTS_00290); bifunctional NMN adenylyltransferase/nudix hydrolase: SKTS_15160.
(5) Deamino-NAD+ <=> NAD+. ATP + Deamino-NAD+ + L-Glutamine + H2O <=> AMP + Diphosphate + NAD+ + L-Glutamate (R00257, EC 6.3.5.1). Catalysed by NAD+ synthase (glutamine-hydrolysing): nadE_1 (SKTS_15170), nadE_2 (SKTS_26420).

Reaction sequence 28:
(1) Pantothenate <=> D-4'-Phosphopantothenate. ATP + Pantothenate <=> ADP + D-4'-Phosphopantothenate (R03018, EC 2.7.1.33). Catalysed by type III pantothenate kinase: coaX (SKTS_33740).
(2) D-4'-Phosphopantothenate <=> (R)-4'-Phosphopantothenoyl-L-cysteine. CTP + D-4'-Phosphopantothenate + L-Cysteine <=> CMP + Diphosphate + (R)-4'-Phosphopantothenoyl-L-cysteine (R04231, EC 6.3.2.5). Catalysed by phosphopantothenoylcysteine decarboxylase / phosphopantothenate---cysteine ligase: dfp (SKTS_12110).
(3) (R)-4'-Phosphopantothenoyl-L-cysteine <=> Pantetheine 4'-phosphate. (R)-4'-Phosphopantothenoyl-L-cysteine <=> Pantetheine 4'-phosphate + CO2 (R03269, EC 4.1.1.36). Catalysed by phosphopantothenoylcysteine decarboxylase / phosphopantothenate---cysteine ligase: dfp.
(4) Pantetheine 4'-phosphate <=> Dephospho-CoA. ATP + Pantetheine 4'-phosphate <=> Diphosphate + Dephospho-CoA (R03035, EC 2.7.7.3). Catalysed by pantetheine-phosphate adenylyltransferase: coaD (SKTS_34030).
(5) Dephospho-CoA <=> CoA. ATP + Dephospho-CoA <=> ADP + CoA (R00130, EC 2.7.1.24). Catalysed by dephospho-CoA kinase: coaE (SKTS_32670).

Reaction sequence 29:
(1) Pimeloyl-[acyl-carrier protein] <=> 8-Amino-7-oxononanoate. Pimeloyl-[acyl-carrier protein] + L-Alanine <=> 8-Amino-7-oxononanoate + Acyl-carrier protein + CO2 (R10124, EC 2.3.1.47). Catalysed by 8-amino-7-oxononanoate synthase: bioF (SKTS_02990).
(2) New starting compound: Pimeloyl-CoA <=> 8-Amino-7-oxononanoate. Pimeloyl-CoA + L-Alanine <=> 8-Amino-7-oxononanoate + CoA + CO2 (R03210, EC 2.3.1.47). Catalysed by 8-amino-7-oxononanoate synthase: bioF.
(3) 8-Amino-7-oxononanoate <=> 7,8-Diaminononanoate. S-Adenosyl-L-methionine + 8-Amino-7-oxononanoate <=> S-Adenosyl-4-methylthio-2-oxobutanoate + 7,8-Diaminononanoate (R03231, EC 2.6.1.62). Catalysed by adenosylmethionine---8-amino-7-oxononanoate aminotransferase: bioA (SKTS_04650).
(4) 7,8-Diaminononanoate <=> Dethiobiotin. ATP + 7,8-Diaminononanoate + CO2 <=> ADP + Orthophosphate + Dethiobiotin (R03182, EC 6.3.3.3). Catalysed by dethiobiotin synthetase: bioD (SKTS_03020).
(5) Dethiobiotin <=> Biotin. Dethiobiotin + Sulfur donor + 2 S-Adenosyl-L-methionine + 2 e- + 2 H+ <=> Biotin + 2 L-Methionine + 2 5'-Deoxyadenosine (R01078, EC 2.8.1.6). Catalysed by biotin synthase: bioB (SKTS_02980).

Reaction sequence 30:
(1) D-Glucose 1-phosphate <=> UDP-glucose. UTP + D-Glucose 1-phosphate <=> Diphosphate + UDP-glucose (R00289, EC 2.7.7.9). Catalysed by UTP--glucose-1-phosphate uridylyltransferase: galU-1_1 (SKTS_21630), galU-1_2 (SKTS_23180).
(2) UDP-glucose <=> Amylose. UDP-glucose + Amylose <=> UDP + Amylose (R00292, EC 2.4.1.11). Catalysed by glycogen synthase: SKTS_32390.
(3) From the substrate of step 1: D-Glucose 1-phosphate <=> ADP-glucose. ATP + D-Glucose 1-phosphate <=> Diphosphate + ADP-glucose (R00948, EC 2.7.7.27). Catalysed by glucose-1-phosphate adenylyltransferase: glgC (SKTS_19730).
(4) ADP-glucose <=> Amylose. ADP-glucose + Amylose <=> ADP + Amylose (R02421, EC 2.4.1.21). Catalysed by starch synthase: glgA1 (SKTS_18790).
(5) Amylose <=> Starch (R02110, EC 2.4.1.18). Catalysed by 1,4-alpha-glucan branching enzyme: glgB (SKTS_19720).

Reaction sequence 31:
(1) GTP <=> (8S)-3',8-Cyclo-7,8-dihydroguanosine 5'-triphosphate. GTP + S-Adenosyl-L-methionine + Reduced acceptor <=> (8S)-3',8-Cyclo-7,8-dihydroguanosine 5'-triphosphate + 5'-Deoxyadenosine + L-Methionine + Acceptor (R09394, EC 4.1.99.22). Catalysed by GTP 3',8-cyclase: moaA1_1 (SKTS_22820), moaA1_2 (SKTS_22930), moaA (SKTS_26760).
(2) (8S)-3',8-Cyclo-7,8-dihydroguanosine 5'-triphosphate <=> Precursor Z. (8S)-3',8-Cyclo-7,8-dihydroguanosine 5'-triphosphate + H2O <=> Precursor Z + Diphosphate (R11372, EC 4.6.1.17). Catalysed by cyclic pyranopterin monophosphate synthase: moaC (SKTS_32700).
(3) Precursor Z <=> Molybdopterin. Precursor Z + 2 Thiocarboxy-[sulfur-carrier protein] <=> Molybdopterin + 2 Sulfur-carrier protein (R09395, EC 2.8.1.12). Catalysed by molybdopterin synthase catalytic subunit: moaE (SKTS_17070).
(4) Molybdopterin <=> Adenylated molybdopterin. ATP + Molybdopterin <=> Diphosphate + Adenylated molybdopterin (R09726, EC 2.7.7.75). Catalysed by molybdopterin adenylyltransferase: SKTS_33910.
(5) Adenylated molybdopterin <=> Molybdoenzyme molybdenum cofactor. Adenylated molybdopterin + Molybdate <=> Molybdoenzyme molybdenum cofactor + AMP + H2O (R09735, EC 2.10.1.1). Catalysed by molybdopterin molybdotransferase: SKTS_17050.

Reaction sequence 32:
(1) IMP <=> N6-(1,2-Dicarboxyethyl)-AMP. GTP + IMP + L-Aspartate <=> GDP + Orthophosphate + N6-(1,2-Dicarboxyethyl)-AMP (R01135, EC 6.3.4.4). Catalysed by adenylosuccinate synthase: purA (SKTS_26500).
(2) N6-(1,2-Dicarboxyethyl)-AMP <=> AMP. N6-(1,2-Dicarboxyethyl)-AMP <=> Fumarate + AMP (R01083, EC 4.3.2.2). Catalysed by adenylosuccinate lyase: purB (SKTS_28900).
(3) AMP <=> ADP. ATP + AMP <=> 2 ADP (R00127, EC 2.7.4.3). Catalysed by adenylate kinase: adk (SKTS_11780).
(4) ADP <=> ATP. ATP + NDP <=> ADP + Nucleoside triphosphate (R00331, EC 2.7.4.6). Catalysed by nucleoside-diphosphate kinase: ndk.

Reaction sequence 33:
(1) D-Ribulose 5-phosphate <=> D-Arabinose 5-phosphate. D-Arabinose 5-phosphate <=> D-Ribulose 5-phosphate (R01530, EC 5.3.1.13). Catalysed by arabinose-5-phosphate isomerase: SKTS_33370.
(2) D-Arabinose 5-phosphate <=> 3-Deoxy-D-manno-octulosonate 8-phosphate. 3-Deoxy-D-manno-octulosonate 8-phosphate + Orthophosphate <=> Phosphoenolpyruvate + D-Arabinose 5-phosphate + H2O (R03254, EC 2.5.1.55). Catalysed by 2-dehydro-3-deoxyphosphooctonate aldolase (KDO 8-P synthase): kdsA1 (SKTS_16210).
(3) 3-Deoxy-D-manno-octulosonate 8-phosphate <=> 3-Deoxy-D-manno-octulosonate. 3-Deoxy-D-manno-octulosonate 8-phosphate + H2O <=> 3-Deoxy-D-manno-octulosonate + Orthophosphate (R03350, EC 3.1.3.45). Catalysed by 3-deoxy-D-manno-octulosonate 8-phosphate phosphatase (KDO 8-P phosphatase): SKTS_33380.
(4) 3-Deoxy-D-manno-octulosonate <=> CMP-3-deoxy-D-manno-octulosonate. CTP + 3-Deoxy-D-manno-octulosonate <=> Diphosphate + CMP-3-deoxy-D-manno-octulosonate (R03351, EC 2.7.7.38). Catalysed by 3-deoxy-manno-octulosonate cytidylyltransferase (CMP-KDO synthetase): kdsB (SKTS_11770).

Reaction sequence 34:
(1) Glycine + Lipoylprotein <=> [Protein]-S8-aminomethyldihydrolipoyllysine + CO2 (R03425, EC 1.4.4.2). Catalysed by glycine cleavage system P protein (glycine dehydrogenase) subunit 1: gcvPA (SKTS_35010); glycine cleavage system P protein (glycine dehydrogenase) subunit 2: gcvPB (SKTS_35030).
(2) [Protein]-S8-aminomethyldihydrolipoyllysine + Tetrahydrofolate <=> Dihydrolipoylprotein + 5,10-Methylenetetrahydrofolate + Ammonia (R04125, EC 2.1.2.10). Catalysed by glycine cleavage system T protein (aminomethyltransferase): gcvT (SKTS_34990).
(3) Dihydrolipoylprotein <=> Lipoylprotein. Dihydrolipoylprotein + NAD+ <=> Lipoylprotein + NADH + H+ (R03815, EC 1.8.1.4). Catalysed by dihydrolipoyl dehydrogenase: lpdA (SKTS_26710).

The pathway described above: Metabolic pathways - Sulfurimicrobium lacus skT11
KEGG pathway slac01100
